Fructose and mannose metabolism in an organism or community that the file does not name
Subsystem of Aspergillus_nidulans.ASM1142v1-M--35.009554676422326 (zoey-rw/soil_microbe_GEMs), a genome-scale metabolic model of an organism or community that the file does not name. It holds 3 reactions and 3 genes.
The model file names no subsystems; reactions are grouped by the subsystem or pathway that their identifiers have in BiGG, VMH, KEGG or MetaCyc, so a group may be only a fragment of its pathway.

- beta-D-fructofuranose 6-phosphate(2-) <=> alpha-D-mannose 6-phosphate(2-) in the cytosol. D-mannose-6-phosphate aldose-ketose-isomerase (5.3.1.8), encoded by CBF89025.
- alpha-D-mannose 6-phosphate(2-) <=> alpha-D-mannose 1-phosphate(2-) in the cytosol. D-mannose 6-phosphate 1.6-phosphomutase (5.4.2.8), encoded by CBF81230.
- GTP(4-) + H+ + alpha-D-mannose 1-phosphate(2-) => GDP-alpha-D-mannose(2-) + diphosphate(3-) in the cytosol. GTP:D-mannose-1-phosphate guanylyltransferase (2.7.7.13), encoded by CBF85808.

Genes: CBF85808, CBF89025, CBF81230